NAD metabolism in Enterococcus faecium DO
Subsystem of AGORA2 Enterococcus faecium DO, a genome-scale metabolic model of Enterococcus faecium DO, version 2.01. It holds 10 reactions and 8 genes.

- ATP + Nicotinamide adenine dinucleotide => ADP + proton + Nicotinamide adenine dinucleotide phosphate in the cytosol. NAD Kinase (EC 2.7.1.23), encoded by EFAEDRAFT_RS13725.
- dTTP + Nicotinamide adenine dinucleotide => dTDP + proton + Nicotinamide adenine dinucleotide phosphate in the cytosol. NAD kinase (dTTP) (EC 2.7.1.23), encoded by EFAEDRAFT_RS13725.
- Hydrogen peroxide + proton + Nicotinamide adenine dinucleotide - reduced => 2 Water + Nicotinamide adenine dinucleotide in the cytosol. NADH peroxidase, encoded by EFAEDRAFT_RS05960.
- hydrogenphosphate + N-Ribosylnicotinamide <=> proton + Nicotinamide + alpha-D-Ribose 1-phosphate in the cytosol. Purine-Nucleoside Phosphorylase (EC 2.4.2.-, 2.4.2.1), encoded by EFAEDRAFT_RS11280 or EFAEDRAFT_RS11275.
- Water + Nicotinamide => Nicotinate + Ammonium in the cytosol. nicotinamidase (EC 3.5.1.19), encoded by EFAEDRAFT_RS02815.
- proton + Nicotinate + 5-Phospho-alpha-D-ribose 1-diphosphate => Nicotinate D-ribonucleotide + Diphosphate in the cytosol. NAPRTase (EC 2.4.2.11), encoded by EFAEDRAFT_RS04705.
- ATP + proton + Nicotinate D-ribonucleotide => Deamino-NAD+ + Diphosphate in the cytosol. Nicotinate-Nucleotide Adenylyltransferase (EC 2.7.7.1, 2.7.7.18), encoded by EFAEDRAFT_RS05820.
- ATP + Deamino-NAD+ + Ammonium => AMP + proton + Nicotinamide adenine dinucleotide + Diphosphate in the cytosol. NAD synthase (nh3) (EC 6.3.1.5, 6.3.5.1), encoded by EFAEDRAFT_RS04700.
- 5,6-Dimethylbenzimidazole + Nicotinate D-ribonucleotide => N1-(5-Phospho-alpha-D-ribosyl)-5,6-dimethylbenzimidazole + proton + Nicotinate in the cytosol. Nicotinate-nucleotide dimethylbenzimidazole phosphoribosyltransferase (EC 2.4.2.21), no gene assigned.
- proton + Nicotinate + alpha-D-Ribose 1-phosphate <=> Nicotinate D-ribonucleoside + hydrogenphosphate in the cytosol. nucleotide phosphatase (EC 2.4.2.1), encoded by EFAEDRAFT_RS11280 or EFAEDRAFT_RS11275.